Lactobacillus fermentum MTCC 8711 (Tjmoutinho/Lactobacillus): Reactions with no subsystem (part 2 of 2)
Organism: Limosilactobacillus fermentum MTCC 8711
290 reactions and 272 genes.

147. D-glucose-6-phosphate aldose-ketose-isomerase, EC 5.3.1.9
   D-glucose-6-phosphate <-> D-fructose-6-phosphate  (cytosol)
   Genes: 1366052_._3_._peg_._2717 or 1366052_._3_._peg_._2718 or 1366052_._3_._peg_._917

148. Maltodextrin glucosidase (maltoheptaose)
   H2O + Maltoheptaose <-> D-Glucose + Maltohexaose  (cytosol)
   Genes: 1366052_._3_._peg_._1376

149. Gal-beta1->3GalNAc-beta1->4Gal-beta1->4Glc-beta1->1'Cer galactohydrolase, EC 3.2.1.23
   H2O + GA1 <-> Galactose + GA2  (cytosol)
   Genes: 1366052_._3_._peg_._1440 or 1366052_._3_._peg_._247

150. ATP:nucleoside-phosphate phosphotransferase, EC 2.7.4.4
   ATP + Nucleoside phosphate <-> ADP + NDP  (cytosol)
   Genes: 1366052_._3_._peg_._2115

151. myristoyl-lipoteichoic acid synthesis (n=24), unlinked, D-alanine substituted
   24 ATP + 24 D-Alanine + Myristoyllipoteichoic acid (n=24), linked, unsubstituted -> 24 PPi + 24 AMP + 50 H+ + Myristoyllipoteichoic acid (n=24), linked, D-alanine substituted  (cytosol)
   Genes: 1366052_._3_._peg_._450 or 1366052_._3_._peg_._451

152. diacylglycerol kinase (n-C14:1), EC 2.7.1.107
   ATP + 1,2-Diacyl-sn-glycerol ditetradec-7-enoyl <-> ADP + 1,2-ditetradec-7-enoyl-sn-glycerol 3-phosphate  (cytosol)
   Genes: 1366052_._3_._peg_._1529 or 1366052_._3_._peg_._1530

153. CDP-diacylglycerol synthetase (n-C14:1), EC 2.7.7.41
   CTP + 1,2-ditetradec-7-enoyl-sn-glycerol 3-phosphate <-> PPi + H+ + CDP-1,2-ditetradec-7-enoylglycerol  (cytosol)
   Genes: 1366052_._3_._peg_._1350 or 1366052_._3_._peg_._1351

154. O3-acetyl-L-serine:thiosulfate 2-amino-2-carboxyethyltransferase (reducing, L-cysteine-forming), EC 2.5.1.47, 2.5.1.49
   H2S2O3 + O-Acetyl-L-serine + trdrd -> Acetate + H+ + Sulfite + L-Cysteine + trdox  (cytosol)
   Genes: 1366052_._3_._peg_._832

155. citrate oxaloacetate-lyase (forming acetate from the pro-S carboxymethyl group of citrate), EC 4.1.3.6
   Citrate <-> Acetate + Oxaloacetate  (cytosol)
   Genes: 1366052_._3_._peg_._2987 or 1366052_._3_._peg_._2988

156. NADH dehydrogenase (menaquinone-8 & 0 protons), EC 1.6.5.3
   NADH + H+ + Menaquinone 8 -> NAD + Menaquinol 8  (cytosol)
   Genes: 1366052_._3_._peg_._1887

157. galactosyltransferase I (LPS core synthesis)
   UDP-glucose + glucosyl-inner core oligosaccharide lipid A <-> UDP + galactosyl-glucosyl-inner core oligosaccharide lipid A  (cytosol)
   Genes: 1366052_._3_._peg_._2318

158. quinone reductase, EC 1.6.5.2, 1.6.5.3
   NADH + H+ + 2-Demethylmenaquinone 8 -> NAD + 2-Demethylmenaquinol 8  (cytosol)
   Genes: 1366052_._3_._peg_._1887

159. rxn03185, EC 2.4.99.8
   CMP-N-acetylneuraminate + GD1a <-> CMP + H+ + GT1b  (cytosol)
   Genes: 1366052_._3_._peg_._2120

160. rxn02687, EC 1.1.1.379, 1.2.1.-
   NAD + (R)-Mandelate <-> NADH + H+ + Benzoylformate  (cytosol)
   Genes: 1366052_._3_._peg_._1560

161. ATP:sedoheptulose 1-phosphotransferase, EC 2.7.1.3
   ATP + Volemulose <-> ADP + Sedoheptulose 1-phosphate  (cytosol)
   Genes: 1366052_._3_._peg_._2668

162. reduced-riboflavin:NAD+ oxidoreductase, EC 1.5.1.30, 1.5.1.41
   NADH + 2 H+ + Riboflavin <-> NAD + Reduced riboflavin  (cytosol)
   Genes: 1366052_._3_._peg_._2124

163. 2-Acetolactate carboxy-lyase, EC 4.1.1.5
   H+ + ALCTT -> CO2 + ACTN  (cytosol)
   Genes: 1366052_._3_._peg_._923

164. NAD kinase (dTTP), EC 2.7.1.23
   NAD + TTP <-> NADP + H+ + dTDP  (cytosol)
   Genes: 1366052_._3_._peg_._1116

165. methionyl aminopeptidase
   H2O + gly-pro-L -> Glycine + L-Proline  (cytosol)
   Genes: 1366052_._3_._peg_._2344 or (1366052_._3_._peg_._2127 or 1366052_._3_._peg_._2128 or 1366052_._3_._peg_._2129)

166. lactate oxidation, EC 1.1.2.3
   L-Lactate + Ubiquinone-8 -> Pyruvate + Ubiquinol-8  (cytosol)
   Genes: 1366052_._3_._peg_._1149 or 1366052_._3_._peg_._1478 or 1366052_._3_._peg_._3163 or 1366052_._3_._peg_._3164 or 1366052_._3_._peg_._3180 or 1366052_._3_._peg_._692 or 1366052_._3_._peg_._834

167. 2-Acetolactate pyruvate-lyase (carboxylating), EC 2.2.1.6
   TPP + ALCTT <-> Pyruvate + 2-Hydroxyethyl-ThPP  (cytosol)
   Genes: 1366052_._3_._peg_._1789 or 1366052_._3_._peg_._1790

168. isopentadecanoyl-Diacylglycerol kinase, EC 2.7.1.107
   ATP + 1,2-Diisopentadecanoyl-sn-glycerol <-> ADP + 1,2-diisopentadecanoyl-sn-glycerol 3-phosphate  (cytosol)
   Genes: 1366052_._3_._peg_._1529 or 1366052_._3_._peg_._1530

169. isopentadecanoyl-phosphatidate cytidylyltransferase, EC 2.7.7.41
   CTP + 1,2-diisopentadecanoyl-sn-glycerol 3-phosphate <-> PPi + H+ + CDP-1,2-diisopentadecanoylglycerol  (cytosol)
   Genes: 1366052_._3_._peg_._1350 or 1366052_._3_._peg_._1351

170. Biuret amidohydrolase, EC 3.5.1.84
   H2O + H+ + Biuret <-> CO2 + NH3 + Urea  (cytosol)
   Genes: 1366052_._3_._peg_._1159 or 1366052_._3_._peg_._2162

171. diacylglycerol kinase (n-C18:1), EC 2.7.1.107
   ATP + 1,2-Diacyl-sn-glycerol dioctadec-11-enoyl <-> ADP + 1,2-dioctadec-11-enoyl-sn-glycerol 3-phosphate  (cytosol)
   Genes: 1366052_._3_._peg_._1529 or 1366052_._3_._peg_._1530

172. CDP-diacylglycerol synthetase (n-C18:1), EC 2.7.7.41
   CTP + 1,2-dioctadec-11-enoyl-sn-glycerol 3-phosphate <-> PPi + H+ + CDP-1,2-dioctadec-11-enoylglycerol  (cytosol)
   Genes: 1366052_._3_._peg_._1350 or 1366052_._3_._peg_._1351

173. diacylglycerol kinase (n-C16:0), EC 2.7.1.107
   ATP + 1,2-Diacyl-sn-glycerol dihexadecanoyl <-> ADP + 1,2-dihexadecanoyl-sn-glycerol 3-phosphate  (cytosol)
   Genes: 1366052_._3_._peg_._1529 or 1366052_._3_._peg_._1530

174. CDP-diacylglycerol synthetase (n-C16:0), EC 2.7.7.41
   CTP + 1,2-dihexadecanoyl-sn-glycerol 3-phosphate <-> PPi + H+ + CDP-1,2-dihexadecanoylglycerol  (cytosol)
   Genes: 1366052_._3_._peg_._1350 or 1366052_._3_._peg_._1351

175. isopentadecanoyl-lipoteichoic acid synthesis (n=24), unlinked, D-alanine substituted
   24 ATP + 24 D-Alanine + Isopentadecanoyllipoteichoic acid (n=24), linked, unsubstituted -> 24 PPi + 24 AMP + 48 H+ + Isopentadecanoyllipoteichoic acid (n=24), linked, D-alanine substituted  (cytosol)
   Genes: 1366052_._3_._peg_._450 or 1366052_._3_._peg_._451

176. 14-methyl-trans-pentadec-2-enoyl-ACP:NAD+ oxidoreductase (A-specific), EC 1.3.1.0
   NADH + H+ + 14-methyl-trans-pentadec-2-enoyl-ACP -> NAD + 14-methyl-pentadecanoyl-ACP  (cytosol)
   Genes: 1366052_._3_._peg_._800

177. Undecaprenyl-diphospho-N-acetylmuramoyl-(N-acetylglucosamine)-, EC 6.3.1.2
   ATP + NH3 + Undecaprenyl-diphospho-N-acetylmuramoyl-(N-acetylglucosamine)-L-alanyl-D-glutamyl-L-lysyl-D-alanyl-D-alanine -> ADP + Phosphate + H+ + Undecaprenyl-diphospho-N-acetylmuramoyl-(N-acetylglucosamine)-L-alanyl-D-glutaminyl-L-lysyl-D-alanyl-D-alanine  (cytosol)
   Genes: 1366052_._3_._peg_._2139 or 1366052_._3_._peg_._317

178. 10-methyl-trans-undec-2-enoyl-ACP:NAD+ oxidoreductase (A-specific), EC 1.3.1.0
   NADH + H+ + 10-methyl-trans-undec-2-enoyl-ACP -> NAD + 10-methyl-undecanoyl-ACP  (cytosol)
   Genes: 1366052_._3_._peg_._800

179. 10-methyl-undecanoyl-ACP:malonyl-[acyl-carrier-protein] C-acyltransferase (decarboxylating), EC 2.3.1.0
   Malonyl-acyl-carrierprotein- + 10-methyl-undecanoyl-ACP -> CO2 + ACP + 12-methyl-3-oxo-tridecanoyl-ACP  (cytosol)
   Genes: (1366052_._3_._peg_._792 or 1366052_._3_._peg_._793) and 1366052_._3_._peg_._787

180. 6-methyl-trans-hept-2-enoyl-ACP:NAD+ oxidoreductase (A-specific), EC 1.3.1.0
   NADH + H+ + 6-methyl-trans-hept-2-enoyl-ACP -> NAD + 6-methyl-heptanoyl-ACP  (cytosol)
   Genes: 1366052_._3_._peg_._800

181. 6-methyl-heptanoyl-ACP:malonyl-[acyl-carrier-protein] C-acyltransferase (decarboxylating), EC 2.3.1.0
   Malonyl-acyl-carrierprotein- + 6-methyl-heptanoyl-ACP -> CO2 + ACP + 8-methyl-3-oxo-nonanoyl-ACP  (cytosol)
   Genes: (1366052_._3_._peg_._792 or 1366052_._3_._peg_._793) and 1366052_._3_._peg_._787

182. guanylate kinase (GMP:dATP)
   H+ + dATP + GMP <-> GDP + dADP  (cytosol)
   Genes: 1366052_._3_._peg_._2115

183. rxn03282, EC 1.1.1.1
   NAD + 5beta-Cholestane-3alpha,7alpha,26-triol <-> NADH + H+ + 3alpha,7alpha-Dihydroxy-5beta-cholestan-26-al  (cytosol)
   Genes: 1366052_._3_._peg_._1503 or 1366052_._3_._peg_._1504 or 1366052_._3_._peg_._2484 or 1366052_._3_._peg_._2570 or 1366052_._3_._peg_._3030 or 1366052_._3_._peg_._3031 or 1366052_._3_._peg_._3032 or 1366052_._3_._peg_._596 or 1366052_._3_._peg_._747

184. Isomaltose 6-alpha-D-glucanohydrolase, EC 3.2.1.10
   H2O + Brachiose -> 2 D-Glucose  (cytosol)
   Genes: 1366052_._3_._peg_._1376

185. RNA transcription
   -> RNA transcription  (cytosol)
   Genes: (1366052_._3_._peg_._2477 or 1366052_._3_._peg_._2478 or 1366052_._3_._peg_._2479) and (1366052_._3_._peg_._386 or 1366052_._3_._peg_._387) and 1366052_._3_._peg_._1362 and 1366052_._3_._peg_._1536 and 1366052_._3_._peg_._2094 and 1366052_._3_._peg_._2439 and 1366052_._3_._peg_._2480 and 1366052_._3_._peg_._2946 and 1366052_._3_._peg_._385

186. 3-Phospho-D-erythronate hydro-lyase, EC 4.2.1.11
   3-Phospho-D-erythronate <-> H2O + Phosphoenol-4-deoxy-3-tetrulosonate  (cytosol)
   Genes: 1366052_._3_._peg_._2679

187. farnesyl-diphosphate:farnesyl-diphosphate farnesyltransferase (4,4'-diapophytoene forming), EC 2.5.1.96
   2 PPi + 2 H+ + Dehydrosqualene -> 2 Farnesyldiphosphate  (cytosol)
   Genes: 1366052_._3_._peg_._2874

188. N-Methylhexanamide amidohydrolase, EC 3.5.1.39
   H2O + N-Methylhexanamide <-> Methanamine + Hexanoate  (cytosol)
   Genes: 1366052_._3_._peg_._1053

189. alpha-D-Hexose 1-phosphate 1,6-phosphomutase, EC 5.4.2.2
   alpha-D-Hexose 1-phosphate <-> alpha-D-Hexose 6-phosphate  (cytosol)
   Genes: 1366052_._3_._peg_._400

190. Acetyl-CoA:maltose O-acetyltransferase, EC 2.3.1.79
   Acetyl-CoA + Maltose -> CoA + Acetyl-maltose  (cytosol)
   Genes: 1366052_._3_._peg_._1208

191. isotetradecanoyl-lipoteichoic acid synthesis (n=24), unlinked, D-alanine substituted
   24 ATP + 24 D-Alanine + Isotetradecanoyllipoteichoic acid (n=24), linked, unsubstituted -> 24 PPi + 24 AMP + 48 H+ + Isotetradecanoyllipoteichoic acid (n=24), linked, D-alanine substituted  (cytosol)
   Genes: 1366052_._3_._peg_._450 or 1366052_._3_._peg_._451

192. aminopeptidase, EC 3.4.13.18
   H2O + Ala-Leu -> L-Alanine + L-Leucine  (cytosol)
   Genes: 1366052_._3_._peg_._2344 or (1366052_._3_._peg_._2127 or 1366052_._3_._peg_._2128 or 1366052_._3_._peg_._2129)

193. Secondary_alcohol:NAD+ oxidoreductase, EC 1.1.1.1
   NAD + Secondary alcohol <-> NADH + H+ + Ketone  (cytosol)
   Genes: 1366052_._3_._peg_._1503 or 1366052_._3_._peg_._1504 or 1366052_._3_._peg_._2484 or 1366052_._3_._peg_._2570 or 1366052_._3_._peg_._3030 or 1366052_._3_._peg_._3031 or 1366052_._3_._peg_._3032 or 1366052_._3_._peg_._596 or 1366052_._3_._peg_._747

194. myristoyl-lipoteichoic acid synthesis (n=24), linked, glucose substituted, EC 2.4.1.52
   24 UDP-glucose + Myristoyllipoteichoic acid (n=24), linked, unsubstituted <-> 24 UDP + Myristoyllipoteichoic acid (n=24), linked, glucose substituted  (cytosol)
   Genes: 1366052_._3_._peg_._437 or 1366052_._3_._peg_._438

195. Protein biosynthesis
   -> Protein biosynthesis  (cytosol)
   Genes: (1366052_._3_._peg_._1065 or 1366052_._3_._peg_._1066) and (1366052_._3_._peg_._1517 or 1366052_._3_._peg_._1518 or 1366052_._3_._peg_._35) and (1366052_._3_._peg_._1519 or 1366052_._3_._peg_._1520) and (1366052_._3_._peg_._1941 or 1366052_._3_._peg_._2452) and (1366052_._3_._peg_._2109 or 1366052_._3_._peg_._2110) and (1366052_._3_._peg_._2147 or 1366052_._3_._peg_._731) and (1366052_._3_._peg_._2229 or 1366052_._3_._peg_._2230) and (1366052_._3_._peg_._2418 or 1366052_._3_._peg_._2419) and (1366052_._3_._peg_._615 or 1366052_._3_._peg_._616 or 1366052_._3_._peg_._617) and (1366052_._3_._peg_._726 or 1366052_._3_._peg_._727) and 1366052_._3_._peg_._1024 and 1366052_._3_._peg_._1038 and 1366052_._3_._peg_._1141 and 1366052_._3_._peg_._1173 and 1366052_._3_._peg_._1174 and 1366052_._3_._peg_._1345 and 1366052_._3_._peg_._1523 and 1366052_._3_._peg_._1533 and 1366052_._3_._peg_._1534 and 1366052_._3_._peg_._2030 and 1366052_._3_._peg_._2072 and 1366052_._3_._peg_._2078 and 1366052_._3_._peg_._2100 and 1366052_._3_._peg_._2130 and 1366052_._3_._peg_._2132 and 1366052_._3_._peg_._2154 and 1366052_._3_._peg_._2155 and 1366052_._3_._peg_._2167 and 1366052_._3_._peg_._2179 and 1366052_._3_._peg_._2180 and 1366052_._3_._peg_._2205 and 1366052_._3_._peg_._2420 and 1366052_._3_._peg_._2421 and 1366052_._3_._peg_._2432 and 1366052_._3_._peg_._2433 and 1366052_._3_._peg_._2438 and 1366052_._3_._peg_._2440 and 1366052_._3_._peg_._2441 and 1366052_._3_._peg_._2442 and 1366052_._3_._peg_._2446 and 1366052_._3_._peg_._2447 and 1366052_._3_._peg_._2448 and 1366052_._3_._peg_._2449 and 1366052_._3_._peg_._2450 and 1366052_._3_._peg_._2451 and 1366052_._3_._peg_._2453 and 1366052_._3_._peg_._2454 and 1366052_._3_._peg_._2455 and 1366052_._3_._peg_._2456 and 1366052_._3_._peg_._2457 and 1366052_._3_._peg_._2458 and 1366052_._3_._peg_._2459 and 1366052_._3_._peg_._2460 and 1366052_._3_._peg_._2461 and 1366052_._3_._peg_._2462 and 1366052_._3_._peg_._2463 and 1366052_._3_._peg_._2464 and 1366052_._3_._peg_._2465 and 1366052_._3_._peg_._2466 and 1366052_._3_._peg_._2468 and 1366052_._3_._peg_._2469 and 1366052_._3_._peg_._2932 and 1366052_._3_._peg_._2947 and 1366052_._3_._peg_._377 and 1366052_._3_._peg_._379 and 1366052_._3_._peg_._381 and 1366052_._3_._peg_._458 and 1366052_._3_._peg_._459 and 1366052_._3_._peg_._460 and 1366052_._3_._peg_._637 and 1366052_._3_._peg_._657 and 1366052_._3_._peg_._663 and 1366052_._3_._peg_._724 and 1366052_._3_._peg_._735 and 1366052_._3_._peg_._737

196. isohexadecanoyl-Diacylglycerol kinase, EC 2.7.1.107
   ATP + 1,2-Diisohexadecanoyl-sn-glycerol <-> ADP + 1,2-diisohexadecanoyl-sn-glycerol 3-phosphate  (cytosol)
   Genes: 1366052_._3_._peg_._1529 or 1366052_._3_._peg_._1530

197. isohexadecanoyl-phosphatidate cytidylyltransferase, EC 2.7.7.41
   CTP + 1,2-diisohexadecanoyl-sn-glycerol 3-phosphate <-> PPi + H+ + CDP-1,2-diisohexadecanoylglycerol  (cytosol)
   Genes: 1366052_._3_._peg_._1350 or 1366052_._3_._peg_._1351

198. palmitoyl-lipoteichoic acid synthesis (n=24), unlinked, D-alanine substituted
   24 ATP + 24 D-Alanine + Palmitoyllipoteichoic acid (n=24), linked, unsubstituted -> 24 PPi + 24 AMP + 48 H+ + Palmitoyllipoteichoic acid (n=24), linked, D-alanine substituted  (cytosol)
   Genes: 1366052_._3_._peg_._450 or 1366052_._3_._peg_._451

199. isohexadecanoyl-lipoteichoic acid synthesis (n=24), unlinked, D-alanine substituted
   24 ATP + 24 D-Alanine + Isohexadecanoyllipoteichoic acid (n=24), linked, unsubstituted -> 24 PPi + 24 AMP + 48 H+ + Isohexadecanoyllipoteichoic acid (n=24), linked, D-alanine substituted  (cytosol)
   Genes: 1366052_._3_._peg_._450 or 1366052_._3_._peg_._451

200. Maltodextrin glucosidase (dextrin)
   5 H2O + Dextrin -> 6 D-Glucose  (cytosol)
   Genes: 1366052_._3_._peg_._1376

201. anteisopentadecanoyl-lipoteichoic acid synthesis (n=24), linked, glucose substituted, EC 2.4.1.52
   24 UDP-glucose + Anteisopentadecanoyllipoteichoic acid (n=24), linked, unsubstituted <-> 24 UDP + Anteisopentadecanoyllipoteichoic acid (n=24), linked, glucose substituted  (cytosol)
   Genes: 1366052_._3_._peg_._437 or 1366052_._3_._peg_._438

202. UDPglucosamine 4-epimerase, EC 5.1.3.16
   UDP-glucosamine <-> UDP-galactosamine  (cytosol)
   Genes: 1366052_._3_._peg_._2950 or 1366052_._3_._peg_._772

203. Arbutin 6-phosphate glucohydrolase, EC 3.2.1.86
   H2O + Arbutin-6P <-> D-glucose-6-phosphate + Quinol  (cytosol)
   Genes: 1366052_._3_._peg_._240 or 1366052_._3_._peg_._3059 or 1366052_._3_._peg_._3060

204. Nitrous-oxide:(acceptor) oxidoreductase (NO-forming), EC 1.7.99.7
   Quinol + 2 NO <-> H2O + Chinone + Nitrous oxide  (cytosol)
   Genes: 1366052_._3_._peg_._2656

205. 6-phospho-beta-glucosidase
   H2O + Salicin-6P -> D-glucose-6-phosphate + Saligenin  (cytosol)
   Genes: 1366052_._3_._peg_._240 or 1366052_._3_._peg_._3059 or 1366052_._3_._peg_._3060

206. ATP:erythritol 4-phosphotransferase, EC 2.7.1.27
   ATP + Phycite <-> ADP + D-Erythritol 4-phosphate  (cytosol)
   Genes: 1366052_._3_._peg_._1933

207. 3-Oxooctodecanoyl-ACP:malonyl-[acyl-carrier-protein] C-acyltransferase (decarboxylating), EC 2.3.1.0
   hexadecanoyl-acp + Malonyl-acyl-carrierprotein- -> CO2 + ACP + 3-Oxooctodecanoyl-ACP  (cytosol)
   Genes: (1366052_._3_._peg_._792 or 1366052_._3_._peg_._793) and 1366052_._3_._peg_._787

208. rxn04132
   H2O + 5-Hydroxyisourate -> CO2 + H+ + (R)-Allantoin  (cytosol)

209. L-Lactate dehydrogenase (menaquinone), EC 1.1.2.3
   L-Lactate + Menaquinone 8 -> Pyruvate + Menaquinol 8  (cytosol)
   Genes: 1366052_._3_._peg_._1149 or 1366052_._3_._peg_._1478 or 1366052_._3_._peg_._3163 or 1366052_._3_._peg_._3164 or 1366052_._3_._peg_._3180 or 1366052_._3_._peg_._692 or 1366052_._3_._peg_._834

210. ATP:viomycin O-phosphotransferase, EC 2.7.1.103
   ATP + Viomycin <-> ADP + H+ + O-Phosphoviomycin  (cytosol)
   Genes: 1366052_._3_._peg_._1529 or 1366052_._3_._peg_._1530

211. anteisopentadecanoyl-Diacylglycerol kinase, EC 2.7.1.107
   ATP + 1,2-Dianteisopentadecanoyl-sn-glycerol <-> ADP + 1,2-dianteisopentadecanoyl-sn-glycerol 3-phosphate  (cytosol)
   Genes: 1366052_._3_._peg_._1529 or 1366052_._3_._peg_._1530

212. anteisopentadecanoyl-phosphatidate cytidylyltransferase, EC 2.7.7.41
   CTP + 1,2-dianteisopentadecanoyl-sn-glycerol 3-phosphate <-> PPi + H+ + CDP-1,2-dianteisopentadecanoylglycerol  (cytosol)
   Genes: 1366052_._3_._peg_._1350 or 1366052_._3_._peg_._1351

213. anteisopentadecanoyl-lipoteichoic acid synthesis (n=24), unlinked, D-alanine substituted
   24 ATP + 24 D-Alanine + Anteisopentadecanoyllipoteichoic acid (n=24), linked, unsubstituted -> 24 PPi + 24 AMP + 47 H+ + Anteisopentadecanoyllipoteichoic acid (n=24), linked, D-alanine substituted  (cytosol)
   Genes: 1366052_._3_._peg_._450 or 1366052_._3_._peg_._451

214. ATP:protein-L-histidine N(pi)-phosphotransferase, EC 2.7.13.1
   ATP + Protein histidine <-> ADP + H+ + Protein N-pros-phosphohistidine  (cytosol)
   Genes: 1366052_._3_._peg_._1105

215. L-Serine hydro-lyase (adding homocysteine), EC 4.2.1.22
   L-Serine + Selenohomocysteine <-> H2O + Selenocystathionine  (cytosol)
   Genes: 1366052_._3_._peg_._101 or 1366052_._3_._peg_._1728

216. isotetradecanoyl-lipoteichoic acid synthesis (n=24), linked, glucose substituted, EC 2.4.1.52
   24 UDP-glucose + Isotetradecanoyllipoteichoic acid (n=24), linked, unsubstituted <-> 24 UDP + Isotetradecanoyllipoteichoic acid (n=24), linked, glucose substituted  (cytosol)
   Genes: 1366052_._3_._peg_._437 or 1366052_._3_._peg_._438

217. rxn06750, EC 2.4.99.8
   CMP-N-acetylneuraminate + GM2 <-> CMP + H+ + GD2  (cytosol)
   Genes: 1366052_._3_._peg_._2120

218. 4-methyl-trans-pent-2-enoyl-ACP:NAD+ oxidoreductase (A-specific), EC 1.3.1.0
   NADH + H+ + 4-methyl-trans-pent-2-enoyl-ACP -> NAD + 4-methyl-pentanoyl-ACP  (cytosol)
   Genes: 1366052_._3_._peg_._800

219. 4-methyl-pentanoyl-ACP:malonyl-[acyl-carrier-protein] C-acyltransferase (decarboxylating), EC 2.3.1.0
   Malonyl-acyl-carrierprotein- + 4-methyl-pentanoyl-ACP -> CO2 + ACP + 6-methyl-3-oxo-heptanoyl-ACP  (cytosol)
   Genes: (1366052_._3_._peg_._792 or 1366052_._3_._peg_._793) and 1366052_._3_._peg_._787

220. 12-methyl-trans-tridec-2-enoyl-ACP:NAD+ oxidoreductase (A-specific), EC 1.3.1.0
   NADH + H+ + 12-methyl-trans-tridec-2-enoyl-ACP -> NAD + 12-methyl-tridecanoyl-ACP  (cytosol)
   Genes: 1366052_._3_._peg_._800

221. 12-methyl-tridecanoyl-ACP:malonyl-[acyl-carrier-protein] C-acyltransferase (decarboxylating), EC 2.3.1.0
   Malonyl-acyl-carrierprotein- + 12-methyl-tridecanoyl-ACP -> CO2 + ACP + 14-methyl-3-oxo-pentadecanoyl-ACP  (cytosol)
   Genes: (1366052_._3_._peg_._792 or 1366052_._3_._peg_._793) and 1366052_._3_._peg_._787

222. [Protein]-L-serine epimerase, EC 5.1.1.16
   Protein serine <-> [Protein]-D-serine  (cytosol)
   Genes: 1366052_._3_._peg_._1077 or 1366052_._3_._peg_._1078

223. CMP-N-acetylneuraminate:alpha-N-acetylneuraminyl-2,3-beta-D-galactoside alpha-2,8-N-acetylneuraminyltransferase, EC 2.4.99.8
   CMP-N-acetylneuraminate + alpha-N-Acetylneuraminyl-2,3-beta-D-galactosyl-R <-> CMP + H+ + alpha-N-Acetylneuraminyl-2,8-alpha-N-acetylneuraminyl-2,3-beta-D- galactosyl-R  (cytosol)
   Genes: 1366052_._3_._peg_._2120

224. isohexadecanoyl-lipoteichoic acid synthesis (n=24), linked, glucose substituted, EC 2.4.1.52
   24 UDP-glucose + Isohexadecanoyllipoteichoic acid (n=24), linked, unsubstituted <-> 24 UDP + Isohexadecanoyllipoteichoic acid (n=24), linked, glucose substituted  (cytosol)
   Genes: 1366052_._3_._peg_._437 or 1366052_._3_._peg_._438

225. Lysolecithin 2,3-acylmutase, EC 5.4.1.1
   3-Lysolecithin <-> 2-Lysolecithin  (cytosol)
   Genes: 1366052_._3_._peg_._874

226. 3-Hydroxy-2-methylpropanoate:NAD+ oxidoreductase, EC 1.1.1.31
   NAD + 3-Hydroxyisobutyrate <-> NADH + H+ + 3-Oxo-2-methylpropanoate  (cytosol)
   Genes: 1366052_._3_._peg_._1758

227. Dihydrolipoamide:NAD+ oxidoreductase, EC 1.8.1.4
   NAD + Dihydrolipoamide <-> NADH + H+ + Lipoamide  (cytosol)
   Genes: 1366052_._3_._peg_._1953 or (1366052_._3_._peg_._116 or 1366052_._3_._peg_._225 or 1366052_._3_._peg_._290)

228. diacylglycerol kinase (n-C12:0), EC 2.7.1.107
   ATP + 1,2-Diacyl-sn-glycerol didodecanoyl <-> ADP + 1,2-didodecanoyl-sn-glycerol 3-phosphate  (cytosol)
   Genes: 1366052_._3_._peg_._1529 or 1366052_._3_._peg_._1530

229. CDP-diacylglycerol synthetase (n-C12:0), EC 2.7.7.41
   CTP + 1,2-didodecanoyl-sn-glycerol 3-phosphate <-> PPi + H+ + CDP-1,2-didodecanoylglycerol  (cytosol)
   Genes: 1366052_._3_._peg_._1350 or 1366052_._3_._peg_._1351

230. 6-phospho-beta-D-glucosyl-(1->4)-D-glucose 6-phosphoglucohydrolase, EC 3.2.1.86
   H2O + cellobiose 6-phoshate -> D-Glucose + D-glucose-6-phosphate  (cytosol)
   Genes: (1366052_._3_._peg_._240 or 1366052_._3_._peg_._3059 or 1366052_._3_._peg_._3060) or (1366052_._3_._peg_._240 or 1366052_._3_._peg_._3059 or 1366052_._3_._peg_._3060)

231. 8-methyl-trans-non-2-enoyl-ACP:NAD+ oxidoreductase (A-specific), EC 1.3.1.0
   NADH + H+ + 8-methyl-trans-non-2-enoyl-ACP -> NAD + 8-methyl-nonanoyl-ACP  (cytosol)
   Genes: 1366052_._3_._peg_._800

232. 8-methyl-nonanoyl-ACP:malonyl-[acyl-carrier-protein] C-acyltransferase (decarboxylating), EC 2.3.1.0
   Malonyl-acyl-carrierprotein- + 8-methyl-nonanoyl-ACP -> CO2 + ACP + 10-methyl-3-oxo-undecanoyl-ACP  (cytosol)
   Genes: (1366052_._3_._peg_._792 or 1366052_._3_._peg_._793) and 1366052_._3_._peg_._787

233. Undecaprenyl-diphospho-N-acetylmuramoyl-(N-acetylglucosamine)-, EC 6.3.1.2
   ATP + NH3 + Undecaprenyl-diphospho-N-acetylmuramoyl--N-acetylglucosamine-L-ala-D-glu-meso-2-6-diaminopimeloyl-D-ala-D-ala -> ADP + Phosphate + H+ + Undecaprenyl-diphospho-N-acetylmuramoyl-(N-acetylglucosamine)-L-alanyl-D-glutaminyl-meso-2,6-diaminopimeloyl-D-alanyl-D-alanine  (cytosol)
   Genes: 1366052_._3_._peg_._2139 or 1366052_._3_._peg_._317

234. adenylate kinase (Inorganic triphosphate)
   AMP + Triphosphate <-> ADP + PPi  (cytosol)
   Genes: 1366052_._3_._peg_._2444

235. rxn04133
   H2O + 5-Hydroxyisourate -> CO2 + H+ + Allantoin  (cytosol)

236. Allantoin amidohydrolase, EC 3.5.2.5
   H2O + Allantoin <-> Allantoate  (cytosol)
   Genes: 1366052_._3_._peg_._585

237. Nomega,Nomega'-dimethyl-L-arginine dimethylamidohydrolase, EC 3.5.3.18
   H2O + NG,NG-Dimethyl-L-arginine -> Citrulline + (CH3)2NH  (cytosol)
   Genes: 1366052_._3_._peg_._2375 or 1366052_._3_._peg_._2376

238. Acetamide amidohydrolase, EC 3.5.1.4
   H2O + Acetamide -> NH3 + Acetate  (cytosol)
   Genes: 1366052_._3_._peg_._824

239. hydrogen peroxide reductase (thioredoxin), EC 1.11.1.-
   H2O2 + trdrd -> 2 H2O + trdox  (cytosol)
   Genes: Thioredoxin or Thioredoxin or Thioredoxin

240. trans-Octodec-2-enoyl-ACP:NAD+ oxidoreductase (A-specific), EC 1.3.1.0
   NADH + H+ + trans-Octodec-2-enoyl-ACP -> NAD + Octodecanoyl-ACP  (cytosol)
   Genes: 1366052_._3_._peg_._800

241. isotetradecanoyl-Diacylglycerol kinase, EC 2.7.1.107
   ATP + 1,2-Diisotetradecanoyl-sn-glycerol <-> ADP + 1,2-diisotetradecanoyl-sn-glycerol 3-phosphate  (cytosol)
   Genes: 1366052_._3_._peg_._1529 or 1366052_._3_._peg_._1530

242. isotetradecanoyl-phosphatidate cytidylyltransferase, EC 2.7.7.41
   CTP + 1,2-diisotetradecanoyl-sn-glycerol 3-phosphate <-> PPi + H+ + CDP-1,2-diisotetradecanoylglycerol  (cytosol)
   Genes: 1366052_._3_._peg_._1350 or 1366052_._3_._peg_._1351

243. rxn06759, EC 2.4.99.8
   CMP-N-acetylneuraminate + GM1 <-> CMP + H+ + GD1b  (cytosol)
   Genes: 1366052_._3_._peg_._2120

244. S-Alkyl-L-cysteine S-oxide alkyl-sulfenate-lyase, EC 4.4.1.4
   S-Alkyl-L-cysteine S-oxide <-> Dehydroalanine + Alkyl sulfenate  (cytosol)
   Genes: 1366052_._3_._peg_._1490

245. diacylglycerol kinase (n-C14:0), EC 2.7.1.107
   ATP + 1,2-Diacyl-sn-glycerol ditetradecanoyl <-> ADP + 1,2-ditetradecanoyl-sn-glycerol 3-phosphate  (cytosol)
   Genes: 1366052_._3_._peg_._1529 or 1366052_._3_._peg_._1530

246. CDP-diacylglycerol synthetase (n-C14:0), EC 2.7.7.41
   CTP + 1,2-ditetradecanoyl-sn-glycerol 3-phosphate <-> PPi + H+ + CDP-1,2-ditetradecanoylglycerol  (cytosol)
   Genes: 1366052_._3_._peg_._1350 or 1366052_._3_._peg_._1351

247. 2-dehydropantoate formaldehyde-lyase (3-methyl-2-oxobutanoate-forming), EC 2.1.2.11, 4.1.2.12
   2-Dehydropantoate <-> Formaldehyde + 3-Methyl-2-oxobutanoate  (cytosol)
   Genes: 1366052_._3_._peg_._536

248. formaldehyde:NAD+ oxidoreductase (mycothiol-formylating), EC 1.2.1.-, 1.2.1.66
   NAD + Formaldehyde + Mycothiol <-> NADH + H+ + S-Formylmycothiol  (cytosol)
   Genes: 1366052_._3_._peg_._1560

249. diacylglycerol kinase (n-C16:1), EC 2.7.1.107
   ATP + 1,2-Diacyl-sn-glycerol dihexadec-9-enoyl <-> ADP + 1,2-dihexadec-9-enoyl-sn-glycerol 3-phosphate  (cytosol)
   Genes: 1366052_._3_._peg_._1529 or 1366052_._3_._peg_._1530

250. CDP-diacylglycerol synthetase (n-C16:1), EC 2.7.7.41
   CTP + 1,2-dihexadec-9-enoyl-sn-glycerol 3-phosphate <-> PPi + H+ + CDP-1,2-dihexadec-9-enoylglycerol  (cytosol)
   Genes: 1366052_._3_._peg_._1350 or 1366052_._3_._peg_._1351

251. (S)-2-methylbutanoyl-CoA:oxygen 2,3-oxidoreductase, EC 1.3.99.2
   2 H2O + 2 Tiglyl-CoA -> O2 + 2 2-Methylbutyryl-CoA  (cytosol)

252. CDP-glycerol:poly(glycerophosphate) glycerophosphotransferase, EC 2.7.8.12
   45 CDPglycerol + N-Acetyl-beta-D-mannosaminyl-1,4-N-acetyl-D- glucosaminyldiphosphoundecaprenol -> 45 CMP + 45 H+ + Prenol-45n teichoic acid  (cytosol)

253. Poly(glycerol-phosphate) alpha-glucosyltransferase, EC 2.4.1.52
   45 UDP-glucose + Prenol-45n teichoic acid <-> 45 UDP + Prenol-45n teichoic acid-glucose substituted  (cytosol)
   Genes: 1366052_._3_._peg_._437 or 1366052_._3_._peg_._438

254. D-alanine-poly(phosphoribitol) ligase, EC 6.1.1.13
   45 ATP + 45 D-Alanine + Prenol-45n teichoic acid -> 45 PPi + 45 AMP + 90 H+ + Prenol-45n teichoic acid-alanine substituted  (cytosol)
   Genes: (1366052_._3_._peg_._450 or 1366052_._3_._peg_._451) and 1366052_._3_._peg_._453 and 1366052_._3_._peg_._454

255. Lysophospholipase L1 (2-acylglycerophosphoglycerol, n-C18:0) (periplasm), EC 3.1.1.5
   H+ + ocdca + Glycerophosphoglycerol -> H2O + 1-Acyl-sn-glycero-3-phosphoglycerol octadecanoyl  (cytosol)

256. Phospholipase A2 (phosphatidylglycerol, n-C18:0) (periplasm), EC 3.1.1.4
   H+ + ocdca + 1-Acyl-sn-glycero-3-phosphoglycerol octadecanoyl -> H2O + Phosphatidylglycerol dioctadecanoyl  (cytosol)

257. stearoyl-cardiolipin synthase
   2 Phosphatidylglycerol dioctadecanoyl -> Glycerol + Stearoylcardiolipin (B. subtilis)  (cytosol)

258. 2-octaprenyl-6-methoxyphenol hydroxylase
   O2 + 2-Octaprenyl-6-methoxyphenol -> H2O + 2-Octaprenyl-6-methoxy-1,4-benzoquinone  (cytosol)

259. Adenosine 3',5'-bisphosphate 3'-phosphohydrolase, EC 3.1.3.7
   H2O + Adenosine 3-5-bisphosphate -> Phosphate + AMP  (cytosol)

260. 2-octaprenylphenol hydroxylase
   O2 + 2 2-Octaprenylphenol -> 2 2-Octaprenyl-6-hydroxyphenol  (cytosol)

261. TECA4S
   H2O + 30 UDP-glucose + 30 UDP-N-acetyl-D-galactosamine -> 30 UDP + 30 H+ + 30 UMP + tcam  (cytosol)

262. anteisoheptadecanoyl-UDP-glucosyltransferase (monoglucosyl)
   UDP-glucose + 1,2-Dianteisoheptadecanoyl-sn-glycerol -> UDP + Monoglucosyl-1,2 dianteisoheptadecanoylglycerol  (cytosol)

263. anteisoheptadecanoyl-UDP-glucosyltransferase (diglucosyl)
   UDP-glucose + Monoglucosyl-1,2 dianteisoheptadecanoylglycerol -> UDP + Diglucosyl-1,2 dianteisoheptadecanoylglycerol  (cytosol)

264. anteisoheptadecanoyl-lipoteichoic acid synthesis (n=24), linked, unsubstituted, EC 2.7.8.12
   24 CDPglycerol + Diglucosyl-1,2 dianteisoheptadecanoylglycerol -> 24 CMP + 24 H+ + Anteisoheptadecanoyllipoteichoic acid (n=24), linked, unsubstituted  (cytosol)

265. anteisoheptadecanoyl-lipoteichoic acid synthesis (n=24), linked, glucose substituted, EC 2.4.1.52
   24 UDP-glucose + Anteisoheptadecanoyllipoteichoic acid (n=24), linked, unsubstituted <-> 24 UDP + Anteisoheptadecanoyllipoteichoic acid (n=24), linked, glucose substituted  (cytosol)
   Genes: 1366052_._3_._peg_._437 or 1366052_._3_._peg_._438

266. anteisoheptadecanoyl-lipoteichoic acid synthesis (n=24), unlinked, D-alanine substituted
   24 ATP + 24 D-Alanine + Anteisoheptadecanoyllipoteichoic acid (n=24), linked, unsubstituted -> 24 PPi + 24 AMP + 48 H+ + Anteisoheptadecanoyllipoteichoic acid (n=24), linked, D-alanine substituted  (cytosol)
   Genes: 1366052_._3_._peg_._450 or 1366052_._3_._peg_._451

267. anteisoheptadecanoyl-lipoteichoic acid synthesis (n=24), linked, N-acetylglucosamine substituted, EC 2.7.8.-
   24 UDP-N-acetylglucosamine + Anteisoheptadecanoyllipoteichoic acid (n=24), linked, unsubstituted -> 24 UDP + Anteisoheptadecanoyllipoteichoic acid (n=24), linked, N-acetyl-D-glucosamine  (cytosol)

268. trans-hexaprenyltranstransferase, EC 2.5.1.-, 2.5.1.30
   Isopentenyldiphosphate + all-trans-Hexaprenyl diphosphate -> PPi + H+ + all-trans-Heptaprenyl diphosphate  (cytosol)

269. rxn12008, EC 2.5.1.-
   Isopentenyldiphosphate + all-trans-Heptaprenyl diphosphate -> PPi + H+ + Farnesylfarnesylgeraniol  (cytosol)

270. stearoyl-UDP-glucosyltransferase (monoglucosyl)
   UDP-glucose + 1,2-Diacyl-sn-glycerol dioctadecanoyl -> UDP + Monoglucosyl-1,2 distearoylglycerol  (cytosol)

271. stearoyl-UDP-glucosyltransferase (diglucosyl)
   UDP-glucose + Monoglucosyl-1,2 distearoylglycerol -> UDP + Diglucosyl-1,2 distearoylglycerol  (cytosol)

272. stearoyl-lipoteichoic acid synthesis (n=24), linked, unsubstituted, EC 2.7.8.12
   24 CDPglycerol + Diglucosyl-1,2 distearoylglycerol -> 24 CMP + 24 H+ + Stearoyllipoteichoic acid (n=24), linked, unsubstituted  (cytosol)

273. stearoyl-lipoteichoic acid synthesis (n=24), linked, glucose substituted, EC 2.4.1.52
   24 UDP-glucose + Stearoyllipoteichoic acid (n=24), linked, unsubstituted <-> 24 UDP + Stearoyllipoteichoic acid (n=24), linked, glucose substituted  (cytosol)
   Genes: 1366052_._3_._peg_._437 or 1366052_._3_._peg_._438

274. stearoyl-lipoteichoic acid synthesis (n=24), unlinked, D-alanine substituted
   24 ATP + 24 D-Alanine + Stearoyllipoteichoic acid (n=24), linked, unsubstituted -> 24 PPi + 24 AMP + 48 H+ + Stearoyllipoteichoic acid (n=24), linked, D-alanine substituted  (cytosol)
   Genes: 1366052_._3_._peg_._450 or 1366052_._3_._peg_._451

275. stearoyl-lipoteichoic acid synthesis (n=24), linked, N-acetylglucosamine substituted, EC 2.7.8.-
   24 UDP-N-acetylglucosamine + Stearoyllipoteichoic acid (n=24), linked, unsubstituted -> 24 UDP + Stearoyllipoteichoic acid (n=24), linked, N-acetyl-D-glucosamine  (cytosol)

276. isoheptadecanoyl-UDP-glucosyltransferase (monoglucosyl)
   UDP-glucose + 1,2-Diisoheptadecanoyl-sn-glycerol -> UDP + Monoglucosyl-1,2 diisoheptadecanoylglycerol  (cytosol)

277. isoheptadecanoyl-UDP-glucosyltransferase (diglucosyl)
   UDP-glucose + Monoglucosyl-1,2 diisoheptadecanoylglycerol -> UDP + Diglucosyl-1,2 diisoheptadecanoylglycerol  (cytosol)

278. isoheptadecanoyl-lipoteichoic acid synthesis (n=24), linked, unsubstituted, EC 2.7.8.12
   24 CDPglycerol + Diglucosyl-1,2 diisoheptadecanoylglycerol -> 24 CMP + 24 H+ + Isoheptadecanoyllipoteichoic acid (n=24), linked, unsubstituted  (cytosol)

279. isoheptadecanoyl-lipoteichoic acid synthesis (n=24), linked, glucose substituted, EC 2.4.1.52
   24 UDP-glucose + Isoheptadecanoyllipoteichoic acid (n=24), linked, unsubstituted <-> 24 UDP + Isoheptadecanoyllipoteichoic acid (n=24), linked, glucose substituted  (cytosol)
   Genes: 1366052_._3_._peg_._437 or 1366052_._3_._peg_._438

280. isoheptadecanoyl-lipoteichoic acid synthesis (n=24), unlinked, D-alanine substituted
   24 ATP + 24 D-Alanine + Isoheptadecanoyllipoteichoic acid (n=24), linked, unsubstituted -> 24 PPi + 24 AMP + 48 H+ + Isoheptadecanoyllipoteichoic acid (n=24), linked, D-alanine substituted  (cytosol)
   Genes: 1366052_._3_._peg_._450 or 1366052_._3_._peg_._451

281. isoheptadecanoyl-lipoteichoic acid synthesis (n=24), linked, N-acetylglucosamine substituted, EC 2.7.8.-
   24 UDP-N-acetylglucosamine + Isoheptadecanoyllipoteichoic acid (n=24), linked, unsubstituted -> 24 UDP + Isoheptadecanoyllipoteichoic acid (n=24), linked, N-acetyl-D-glucosamine  (cytosol)

282. Lysophospholipase L2 (2-acylglycerophosphoethanolamine, n-C18:0), EC 3.1.1.5
   H+ + Glycerophosphoethanolamine + ocdca -> H2O + 2-Acyl-sn-glycero-3-phosphoethanolamine (n-C18:0)  (cytosol)

283. Phospholipase A1 (phosphatidylethanolamine, n-C18:0) (periplasm), EC 3.1.1.32
   H+ + ocdca + 2-Acyl-sn-glycero-3-phosphoethanolamine (n-C18:0) -> H2O + phosphatidylethanolamine dioctadecanoyl  (cytosol)

284. L-Serine hydro-lyase (adding homocysteine), EC 4.2.1.22
   L-Serine + Homocysteine <-> H2O + Cystathionine  (cytosol)
   Genes: (1366052_._3_._peg_._101 or 1366052_._3_._peg_._1728) or (1366052_._3_._peg_._101 or 1366052_._3_._peg_._1728)

285. Cystathionine L-homocysteine-lyase (deaminating), EC 4.4.1.8
   H2O + Cystathionine -> NH3 + Pyruvate + Homocysteine  (cytosol)
   Genes: 1366052_._3_._peg_._1490

286. biotin-carboxyl-carrier-protein:carbon-dioxide ligase (ADP-forming), EC 6.3.4.14
   ATP + H2CO3 + Holo-[carboxylase] <-> ADP + Phosphate + H+ + Carboxybiotin-carboxyl-carrier protein  (cytosol)
   Genes: (1366052_._3_._peg_._2609 or 1366052_._3_._peg_._2610 or 1366052_._3_._peg_._794) and (1366052_._3_._peg_._2611 or 1366052_._3_._peg_._796) and 1366052_._3_._peg_._802

287. Acetyl-CoA:carbon-dioxide ligase (ADP-forming), EC 6.4.1.2
   Acetyl-CoA + Carboxybiotin-carboxyl-carrier protein -> Malonyl-CoA + Holo-[carboxylase]  (cytosol)
   Genes: (1366052_._3_._peg_._798 or 1366052_._3_._peg_._799) and 1366052_._3_._peg_._797

288. S-Adenosyl-L-methionine:unsaturated-phospholipid methyltransferase (methenylating), EC 2.1.1.16
   S-Adenosyl-L-methionine + Phospholipid olefinic fatty acid <-> S-Adenosyl-homocysteine + H+ + Phospholipid methylene fatty acid  (cytosol)
   Genes: 1366052_._3_._peg_._1876

289. S-adenosylmethione:2-demthylmenaquinone methyltransferase (menaquinone 7)
   S-Adenosyl-homocysteine + H+ + Menaquinone 7 -> S-Adenosyl-L-methionine + 2dmmq7  (cytosol)

290. 1,4-dihydroxy-2-naphthoate octaprenyltransferase
   NADH + CO2 + PPi + H+ + 2dmmq7 -> NAD + 1-4-Dihydroxy-2-naphthoate + all-trans-Heptaprenyl diphosphate  (cytosol)